One subsystem of ecModel (SysBioChalmers/EnzymeConstrained_humanModels), a genome-scale metabolic model of Homo sapiens: 49 reactions and 12 genes.

reaction | equation | compartment | EC | gene rule | PMID
(No1) | apo-[ACP] [cytosol] + CoA [cytosol] + 9.9206e-05 prot_Q9NRN7 [extracellular] => [ACP] [cytosol] + PAP [cytosol] | several | - | AASDHPPT | -
(arm) | ATP + pantetheine => pmet_HMR_4715 | mitochondria | - | PANK3 or PANK2 or PANK1 or PANK4 | -
(No1) | 0.00013103 prot_Q9H999 [extracellular] + pmet_HMR_4715 [mitochondria] => ADP [mitochondria] + H+ [mitochondria] + phosphopantetheine [mitochondria] | several | - | PANK3 | -
(No1) | ATP [mitochondria] + H+ [mitochondria] + phosphopantetheine [mitochondria] + 6.109e-05 prot_Q13057 [extracellular] => dephospho-CoA [mitochondria] + PPi [mitochondria] | several | - | COASY | -
(No1) | ATP [mitochondria] + dephospho-CoA [mitochondria] + 6.109e-05 prot_Q13057 [extracellular] => ADP [mitochondria] + CoA [mitochondria] + H+ [mitochondria] | several | - | COASY | -
(No2) | 0.00013103 prot_Q9BZ23 [extracellular] + pmet_HMR_4715 [mitochondria] => ADP [mitochondria] + H+ [mitochondria] + phosphopantetheine [mitochondria] | several | - | PANK2 | -
(No3) | 0.00013103 prot_Q8TE04 [extracellular] + pmet_HMR_4715 [mitochondria] => ADP [mitochondria] + H+ [mitochondria] + phosphopantetheine [mitochondria] | several | - | PANK1 | -
(No4) | 0.00013103 prot_Q9NVE7 [extracellular] + pmet_HMR_4715 [mitochondria] => ADP [mitochondria] + H+ [mitochondria] + phosphopantetheine [mitochondria] | several | - | PANK4 | -
(No1) | CoA [lysosome] + H2O [lysosome] + 1.1574e-06 prot_P11117 [extracellular] => dephospho-CoA [lysosome] + Pi [lysosome] | several | - | ACP2 | -
(No1) | ATP [cytosol] + dephospho-CoA [cytosol] + 6.109e-05 prot_Q13057 [extracellular] => ADP [cytosol] + CoA [cytosol] + H+ [cytosol] | several | - | COASY | -
(arm) | ATP + pantetheine => pmet_HMR_4714 | cytosol | - | PANK3 or PANK2 or PANK1 or PANK4 | -
(No1) | pmet_HMR_4714 [cytosol] + 0.00013103 prot_Q9H999 [extracellular] => ADP [cytosol] + H+ [cytosol] + phosphopantetheine [cytosol] | several | - | PANK3 | -
(No1) | ATP [cytosol] + H+ [cytosol] + phosphopantetheine [cytosol] + 6.109e-05 prot_Q13057 [extracellular] => dephospho-CoA [cytosol] + PPi [cytosol] | several | - | COASY | -
(No1) | dephospho-CoA [cytosol] + H2O [cytosol] + 4.2735e-07 prot_P22413 [extracellular] => AMP [cytosol] + 2 H+ [cytosol] + phosphopantetheine [cytosol] | several | - | ENPP1 | -
(reversible) (No1) | dephospho-CoA [cytosol] + PPi [cytosol] + 5.7238e-05 prot_Q13057 [extracellular] => ATP [cytosol] + H+ [cytosol] + phosphopantetheine [cytosol] | several | - | COASY | -
(No2) | pmet_HMR_4714 [cytosol] + 0.00013103 prot_Q9BZ23 [extracellular] => ADP [cytosol] + H+ [cytosol] + phosphopantetheine [cytosol] | several | - | PANK2 | -
(No3) | pmet_HMR_4714 [cytosol] + 0.00013103 prot_Q8TE04 [extracellular] => ADP [cytosol] + H+ [cytosol] + phosphopantetheine [cytosol] | several | - | PANK1 | -
(No4) | pmet_HMR_4714 [cytosol] + 0.00013103 prot_Q9NVE7 [extracellular] => ADP [cytosol] + H+ [cytosol] + phosphopantetheine [cytosol] | several | - | PANK4 | -
(No1) | H+ [cytosol] + N-pantothenoylcysteine [cytosol] + 2.1044e-05 prot_Q92947 [extracellular] => CO2 [cytosol] + pantetheine [cytosol] | several | - | GCDH | -
(No1) | H2O [cytosol] + pantetheine [cytosol] + 1.6534e-05 prot_O95498 [extracellular] => cysteamine [cytosol] + pantothenate [cytosol] | several | - | VNN2 | -
(reversible) (No1) | cysteamine [cytosol] + pantothenate [cytosol] + 1.6534e-05 prot_O95498 [extracellular] => H2O [cytosol] + pantetheine [cytosol] | several | - | VNN2 | -
(arm) | ATP + pantothenate => pmet_HMR_4718 | cytosol | - | PANK3 or PANK2 or PANK1 or PANK4 | -
(No1) | 0.00013103 prot_Q9H999 [extracellular] + pmet_HMR_4718 [cytosol] => ADP [cytosol] + D-4-phosphopantothenate [cytosol] + H+ [cytosol] | several | - | PANK3 | -
(No1) | CTP [cytosol] + cysteine [cytosol] + D-4-phosphopantothenate [cytosol] + 0.00052411 prot_Q9HAB8 [extracellular] => (R)-4-phosphopantothenoyl-cysteine [cytosol] + CMP [cytosol] + H+ [cytosol] + PPi [cytosol] | several | - | PPCS | -
(No1) | (R)-4-phosphopantothenoyl-cysteine [cytosol] + H+ [cytosol] + 9.5785e-05 prot_Q96CD2 [extracellular] => CO2 [cytosol] + phosphopantetheine [cytosol] | several | - | PPCDC | -
(arm) | (R)-4-phosphopantothenoyl-cysteine + ADP + H+ => pmet_HMR_4730 | cytosol | - | PANK3 or PANK2 or PANK1 or PANK4 | -
(No1) | 1.0927 prot_Q9H999 [extracellular] + pmet_HMR_4730 [cytosol] => ATP [cytosol] + N-pantothenoylcysteine [cytosol] | several | - | PANK3 | -
(reversible) (arm) | ATP + N-pantothenoylcysteine => pmet_HMR_4730_REV | cytosol | - | PANK3 or PANK2 or PANK1 or PANK4 | -
(reversible) (No1) | 0.00013103 prot_Q9H999 [extracellular] + pmet_HMR_4730_REV [cytosol] => (R)-4-phosphopantothenoyl-cysteine [cytosol] + ADP [cytosol] + H+ [cytosol] | several | - | PANK3 | -
(reversible) (No2) | 0.00013103 prot_Q9BZ23 [extracellular] + pmet_HMR_4730_REV [cytosol] => (R)-4-phosphopantothenoyl-cysteine [cytosol] + ADP [cytosol] + H+ [cytosol] | several | - | PANK2 | -
(reversible) (No3) | 0.00013103 prot_Q8TE04 [extracellular] + pmet_HMR_4730_REV [cytosol] => (R)-4-phosphopantothenoyl-cysteine [cytosol] + ADP [cytosol] + H+ [cytosol] | several | - | PANK1 | -
(reversible) (No4) | 0.00013103 prot_Q9NVE7 [extracellular] + pmet_HMR_4730_REV [cytosol] => (R)-4-phosphopantothenoyl-cysteine [cytosol] + ADP [cytosol] + H+ [cytosol] | several | - | PANK4 | -
(No2) | 1.0927 prot_Q9BZ23 [extracellular] + pmet_HMR_4730 [cytosol] => ATP [cytosol] + N-pantothenoylcysteine [cytosol] | several | - | PANK2 | -
(No3) | 1.0927 prot_Q8TE04 [extracellular] + pmet_HMR_4730 [cytosol] => ATP [cytosol] + N-pantothenoylcysteine [cytosol] | several | - | PANK1 | -
(No4) | 1.0927 prot_Q9NVE7 [extracellular] + pmet_HMR_4730 [cytosol] => ATP [cytosol] + N-pantothenoylcysteine [cytosol] | several | - | PANK4 | -
(No2) | 0.00013103 prot_Q9BZ23 [extracellular] + pmet_HMR_4718 [cytosol] => ADP [cytosol] + D-4-phosphopantothenate [cytosol] + H+ [cytosol] | several | - | PANK2 | -
(No3) | 0.00013103 prot_Q8TE04 [extracellular] + pmet_HMR_4718 [cytosol] => ADP [cytosol] + D-4-phosphopantothenate [cytosol] + H+ [cytosol] | several | - | PANK1 | -
(No4) | 0.00013103 prot_Q9NVE7 [extracellular] + pmet_HMR_4718 [cytosol] => ADP [cytosol] + D-4-phosphopantothenate [cytosol] + H+ [cytosol] | several | - | PANK4 | -
(arm) | (R)-4-phosphopantothenoyl-cysteine + ADP + H+ => pmet_HMR_4731 | mitochondria | - | PANK3 or PANK2 or PANK1 or PANK4 | -
(No1) | 1.0927 prot_Q9H999 [extracellular] + pmet_HMR_4731 [mitochondria] => ATP [mitochondria] + N-pantothenoylcysteine [mitochondria] | several | - | PANK3 | -
(reversible) (arm) | ATP + N-pantothenoylcysteine => pmet_HMR_4731_REV | mitochondria | - | PANK3 or PANK2 or PANK1 or PANK4 | -
(reversible) (No1) | 0.00013103 prot_Q9H999 [extracellular] + pmet_HMR_4731_REV [mitochondria] => (R)-4-phosphopantothenoyl-cysteine [mitochondria] + ADP [mitochondria] + H+ [mitochondria] | several | - | PANK3 | -
(No1) | (R)-4-phosphopantothenoyl-cysteine [mitochondria] + H+ [mitochondria] + 9.5785e-05 prot_Q96CD2 [extracellular] => CO2 [mitochondria] + phosphopantetheine [mitochondria] | several | - | PPCDC | -
(reversible) (No2) | 0.00013103 prot_Q9BZ23 [extracellular] + pmet_HMR_4731_REV [mitochondria] => (R)-4-phosphopantothenoyl-cysteine [mitochondria] + ADP [mitochondria] + H+ [mitochondria] | several | - | PANK2 | -
(reversible) (No3) | 0.00013103 prot_Q8TE04 [extracellular] + pmet_HMR_4731_REV [mitochondria] => (R)-4-phosphopantothenoyl-cysteine [mitochondria] + ADP [mitochondria] + H+ [mitochondria] | several | - | PANK1 | -
(reversible) (No4) | 0.00013103 prot_Q9NVE7 [extracellular] + pmet_HMR_4731_REV [mitochondria] => (R)-4-phosphopantothenoyl-cysteine [mitochondria] + ADP [mitochondria] + H+ [mitochondria] | several | - | PANK4 | -
(No2) | 1.0927 prot_Q9BZ23 [extracellular] + pmet_HMR_4731 [mitochondria] => ATP [mitochondria] + N-pantothenoylcysteine [mitochondria] | several | - | PANK2 | -
(No3) | 1.0927 prot_Q8TE04 [extracellular] + pmet_HMR_4731 [mitochondria] => ATP [mitochondria] + N-pantothenoylcysteine [mitochondria] | several | - | PANK1 | -
(No4) | 1.0927 prot_Q9NVE7 [extracellular] + pmet_HMR_4731 [mitochondria] => ATP [mitochondria] + N-pantothenoylcysteine [mitochondria] | several | - | PANK4 | -

Subsystem: Pantothenate and CoA biosynthesis